One subsystem of AGORA2 Shigella flexneri 2a strain BS1025, a genome-scale metabolic model of Shigella flexneri 2a strain BS1025, version 2.01: 189 reactions and 26 genes (part 1 of 2).

reaction | equation | compartment | EC | gene rule | PMID
14-methyl-hexa-decanoyl-ACP[acyl-carrier-protein] transferase | 14-methyl-hexa-decanoyl-ACP + CoA <-> acyl carrier protein + fa12coa,Anteiso-C17:0 CoA Anteisoheptadecanoyl-CoA | cytosol | 2.3.1.180 | ABY54_RS05320 | -
2-methylbutanoyl-CoA[acyl-carrier-protein] transferase | 2-methylbutanoyl-CoA(4-) + acyl carrier protein <-> 2-methylbutanoyl-ACP,2-methylbutyryl-ACP + CoA | cytosol | 2.3.1.180 | ABY54_RS05320 | -
12-methyl-tetra-decanoyl-ACP[acyl-carrier-protein] transferase | 12-methyl-tetra-decanoyl-ACP + CoA <-> acyl carrier protein + fa4coa,Anteiso-C15:0 CoA Anteisopentadecanoyl-CoA | cytosol | 2.3.1.180 | ABY54_RS05320 | -
2-methylpropionyl-CoA[acyl-carrier-protein] transferase | acyl carrier protein + isobutyryl-CoA(4-) <-> 2-methylpropionyl-ACP,isobutyryl-ACP + CoA | cytosol | 2.3.1.180 | ABY54_RS05320 | -
14-methyl-pentadecanoyl-ACP[acyl-carrier-protein] transferase | 14-methyl-pentadecanoyl-ACP + CoA <-> acyl carrier protein + fa6coa,Iso-C16:0 CoA Isohexadecanoyl-CoA | cytosol | 2.3.1.180 | ABY54_RS05320 | -
15-methyl-hexa-decanoyl-ACP[acyl-carrier-protein] transferase | 15-methyl-hexa-decanoyl-ACP + CoA <-> acyl carrier protein + fa11coa, Iso-C17:0 CoA Isoheptadecanoyl-CoA | cytosol | 2.3.1.180 | ABY54_RS05320 | -
13-methyl-tetra-decanoyl-ACP[acyl-carrier-protein] transferase | 13-methyl-tetra-decanoyl-ACP + CoA <-> acyl carrier protein + fa3coa,Iso-C15:0 CoA Isopentadecanoyl-CoA | cytosol | 2.3.1.180 | ABY54_RS05320 | -
12-methyl-tridecanoyl-ACP[acyl-carrier-protein] transferase | 12-methyl-tridecanoyl-ACP + CoA <-> acyl carrier protein + fa1coa,Iso-C14:0 CoA Isotetradecanoyl-CoA | cytosol | 2.3.1.180 | ABY54_RS05320 | -
3-methylbutanoyl-CoA[acyl-carrier-protein] transferase | acyl carrier protein + Isovaleryl-CoA <-> 3-methylbutanoyl-ACP,isovaleryl-ACP + CoA | cytosol | 2.3.1.180 | ABY54_RS05320 | -
hexadecanoyl-ACP[acyl-carrier-protein] transferase | CoA + Palmitoyl-ACP (n-C16:0ACP) <-> acyl carrier protein + Palmitoyl-CoA (n-C16:0CoA) | cytosol | 2.3.1.180 | ABY54_RS05320 | -
stearyl-ACP[acyl-carrier-protein] transferase | CoA + Octadecanoyl-ACP (n-C18:0ACP) <-> acyl carrier protein + Stearoyl-CoA (n-C18:0CoA) | cytosol | 2.3.1.180 | ABY54_RS05320 | -
tetradecanoyl-ACP[acyl-carrier-protein] transferase | CoA + Myristoyl-ACP (n-C14:0ACP) <-> acyl carrier protein + Tetradecanoyl-CoA (n-C14:0CoA) | cytosol | 2.3.1.180 | ABY54_RS05320 | -
myristoyl-1-acylglycerol-3-phosphate O-acyltransferase | 1-tetradecanoyl-sn-glycerol 3-phosphate + Tetradecanoyl-CoA (n-C14:0CoA) -> CoA + 1,2-ditetradecanoyl-sn-glycerol 3-phosphate | cytosol | 2.3.1.51 | ABY54_RS11815 | -
CDP-diacylglycerol synthetase (n-C14:0) | CTP + H+ + 1,2-ditetradecanoyl-sn-glycerol 3-phosphate -> CDP-1,2-ditetradecanoylglycerol + Diphosphate | cytosol | 2.7.7.41 | ABY54_RS12355 | -
CDP-Diacylglycerol pyrophostatase (n-C14:0) | CDP-1,2-ditetradecanoylglycerol + H2O -> CMP + 2 H+ + 1,2-ditetradecanoyl-sn-glycerol 3-phosphate | cytosol | 3.6.1.26 | ABY54_RS04225 | -
Phosphatidylglycerol synthase (n-C14:0) | CDP-1,2-ditetradecanoylglycerol + Glycerol 3-phosphate -> CMP + H+ + Phosphatidylglycerophosphate (ditetradecanoyl, n-C14:0) | cytosol | 2.7.8.5 | ABY54_RS22850 or ABY54_RS03950 | -
phosphatidylglycerol phosphate phosphatase (n-C14:0) | H2O + Phosphatidylglycerophosphate (ditetradecanoyl, n-C14:0) -> Phosphatidylglycerol (ditetradecanoyl, n-C14:0) + phosphate | cytosol | 3.1.3.27 | ABY54_RS07320 or ABY54_RS07875 | -
myristoyl-cardiolipin synthase | 2 Phosphatidylglycerol (ditetradecanoyl, n-C14:0) <-> cardiolipin (tetratetradecanoyl, n-C14:0) + Glycerol | cytosol | 2.7.8.- | ABY54_RS10330 or ABY54_RS14850 | -
palmitoyl-cardiolipin synthase | 2 Phosphatidylglycerol (dihexadecanoyl, n-C16:0) <-> cardiolipin (tetrahexadecanoyl, n-C16:0) + Glycerol | cytosol | 2.7.8.- | ABY54_RS10330 or ABY54_RS14850 | -
stearoyl-cardiolipin synthase | 2 Phosphatidylglycerol (dioctadecanoyl, n-C18:0) <-> cardiolipin (tetraoctadecanoyl, n-C18:0) + Glycerol | cytosol | 2.7.8.- | ABY54_RS14850 or ABY54_RS10330 | -
anteisopentadecanoyl-cardiolipin synthase | 2 Phosphatidylglycerol (12-methyl-tetradecanoyl, anteiso-C15) <-> cardiolipin (12-methyl-tetradecanoyl, anteiso-C15) + Glycerol | cytosol | 2.7.8.- | ABY54_RS10330 or ABY54_RS14850 | -
anteisoheptadecanoyl-cardiolipin synthase | 2 Phosphatidylglycerol (14-methyl-hexadecanoyl, anteiso-C17) <-> cardiolipin (14-methyl-hexadecanoyl, anteiso-C17) + Glycerol | cytosol | 2.7.8.- | ABY54_RS10330 or ABY54_RS14850 | -
isotetradecanoyl-cardiolipin synthase | 2 Phosphatidylglycerol (12-methyltridecanoyl, iso-C14) <-> cardiolipin (12-methyl-tridecanoyl, iso-C14) + Glycerol | cytosol | 2.7.8.- | ABY54_RS14850 or ABY54_RS10330 | -
isopentadecanoyl-cardiolipin synthase | 2 Phosphatidylglycerol (13-methyltetradecanoyl, iso-C15) <-> cardiolipin (13-methyl-tetradecanoyl, iso-C15) + Glycerol | cytosol | 2.7.8.- | ABY54_RS14850 or ABY54_RS10330 | -
isohexadecanoyl-cardiolipin synthase | 2 Phosphatidylglycerol (14-methylpentadecanoyl, iso-C16) <-> cardiolipin (14-methyl-pentadecanoyl, iso-C16) + Glycerol | cytosol | 2.7.8.- | ABY54_RS14850 or ABY54_RS10330 | -
isoheptadecanoyl-cardiolipin synthase | 2 Phosphatidylglycerol (15-methyl-hexadecanoyl, iso-C17) <-> cardiolipin (15-methyl-hexadecanoyl, iso-C17) + Glycerol | cytosol | 2.7.8.- | ABY54_RS14850 or ABY54_RS10330 | -
Glycerol dehydrogenase | Glycerol + NAD+ -> glycerone + H+ + NADH | cytosol | 1.1.1.6 | ABY54_RS22405 | -
Glycerol Kinase | ATP + Glycerol -> ADP + Glycerol 3-phosphate + H+ | cytosol | 2.7.1.30 | ABY54_RS04265 | -
glycerol-3-phosphate acyltransferase (C12:0) | Dodecanoyl-ACP (n-C12:0ACP) + Glycerol 3-phosphate -> 1-acyl-sn-glycerol 3-phosphate(2-) + acyl carrier protein | cytosol | 2.3.1.15 | ABY54_RS13395 or (ABY54_RS05310 and ABY54_RS15870) | -
1-tetradecanoyl-sn-glycerol 3-phosphate O-acyltransferase (n-C12:0) | 1-acyl-sn-glycerol 3-phosphate(2-) + Dodecanoyl-ACP (n-C12:0ACP) -> acyl carrier protein + 1,2-didodecanoyl-sn-glycerol 3-phosphate | cytosol | 2.3.1.51 | ABY54_RS11815 | -
CDP-diacylglycerol synthetase (n-C12:0) | CTP + H+ + 1,2-didodecanoyl-sn-glycerol 3-phosphate -> CDP-1,2-didodecanoylglycerol + Diphosphate | cytosol | 2.7.7.41 | ABY54_RS12355 | -
CDP-Diacylglycerol pyrophostatase (n-C12:0) | CDP-1,2-didodecanoylglycerol + H2O -> CMP + 2 H+ + 1,2-didodecanoyl-sn-glycerol 3-phosphate | cytosol | 3.6.1.26 | ABY54_RS04225 | -
Phosphatidylglycerol synthase (n-C12:0) | CDP-1,2-didodecanoylglycerol + Glycerol 3-phosphate -> CMP + H+ + Phosphatidylglycerophosphate (didodecanoyl, n-C12:0) | cytosol | 2.7.8.5 | ABY54_RS03950 or ABY54_RS22850 | -
phosphatidylglycerol phosphate phosphatase (n-C14:0) | H2O + Phosphatidylglycerophosphate (didodecanoyl, n-C12:0) -> Phosphatidylglycerol (didodecanoyl, n-C12:0) + phosphate | cytosol | 3.1.3.27 | ABY54_RS07320 or ABY54_RS07875 | -
Phosphatidylserine syntase (n-C12:0) | CDP-1,2-didodecanoylglycerol + L-serine -> CMP + H+ + phosphatidylserine (didodecanoyl, n-C12:0) | cytosol | 2.7.8.8 | ABY54_RS17675 | -
Phosphatidylserine decarboxylase (n-C12:0) | H+ + phosphatidylserine (didodecanoyl, n-C12:0) -> CO2 + phosphatidylethanolamine (didodecanoyl, n-C12:0) | cytosol | 4.1.1.65 | ABY54_RS05765 | -
Lysophospholipase L1 (2-acylglycerophosphotidate, n-C12:0) | 1-acyl-sn-glycerol 3-phosphate(2-) + H2O -> laurate + Glycerol 3-phosphate + H+ | cytosol | 3.1.1.5 | ABY54_RS09390 | -
glycerol-3-phosphate acyltransferase (C14:0) | Glycerol 3-phosphate + Myristoyl-ACP (n-C14:0ACP) -> 1-tetradecanoyl-sn-glycerol 3-phosphate + acyl carrier protein | cytosol | 2.3.1.15 | ABY54_RS13395 or (ABY54_RS05310 and ABY54_RS15870) | -
1-tetradecanoyl-sn-glycerol 3-phosphate O-acyltransferase (n-C14:0) | 1-tetradecanoyl-sn-glycerol 3-phosphate + Myristoyl-ACP (n-C14:0ACP) -> acyl carrier protein + 1,2-ditetradecanoyl-sn-glycerol 3-phosphate | cytosol | 2.3.1.51 | ABY54_RS11815 | -
Lysophospholipase L1 (2-acylglycerophosphotidate, n-C14:0) | 1-tetradecanoyl-sn-glycerol 3-phosphate + H2O -> Glycerol 3-phosphate + H+ + tetradecanoate (n-C14:0) | cytosol | 3.1.1.5 | ABY54_RS09390 | -
glycerol-3-phosphate acyltransferase (C14:1) | Glycerol 3-phosphate + cis-tetradec-7-enoyl-[acyl-carrier protein] (n-C14:1) -> 1-tetradec-7-enoyl-sn-glycerol 3-phosphate + acyl carrier protein | cytosol | 2.3.1.15 | ABY54_RS13395 or (ABY54_RS15870 and ABY54_RS05310) | -
1-tetradec-7-enoyl-sn-glycerol 3-phosphate O-acyltransferase (n-C14:1) | 1-tetradec-7-enoyl-sn-glycerol 3-phosphate + cis-tetradec-7-enoyl-[acyl-carrier protein] (n-C14:1) -> acyl carrier protein + 1,2-ditetradec-7-enoyl-sn-glycerol 3-phosphate | cytosol | 2.3.1.51 | ABY54_RS11815 | -
CDP-diacylglycerol synthetase (n-C14:1) | CTP + H+ + 1,2-ditetradec-7-enoyl-sn-glycerol 3-phosphate -> CDP-1,2-ditetradec-7-enoylglycerol + Diphosphate | cytosol | 2.7.7.41 | ABY54_RS12355 | -
CDP-Diacylglycerol pyrophostatase (n-C14:1) | CDP-1,2-ditetradec-7-enoylglycerol + H2O -> CMP + 2 H+ + 1,2-ditetradec-7-enoyl-sn-glycerol 3-phosphate | cytosol | 3.6.1.26 | ABY54_RS04225 | -
Phosphatidylglycerol synthase (n-C14:1) | CDP-1,2-ditetradec-7-enoylglycerol + Glycerol 3-phosphate -> CMP + H+ + Phosphatidylglycerophosphate (ditetradec-7-enoyl, n-C14:1) | cytosol | 2.7.8.5 | ABY54_RS22850 or ABY54_RS03950 | -
phosphatidylglycerol phosphate phosphatase (n-C14:1) | H2O + Phosphatidylglycerophosphate (ditetradec-7-enoyl, n-C14:1) -> Phosphatidylglycerol (ditetradec-7-enoyl, n-C14:1) + phosphate | cytosol | 3.1.3.27 | ABY54_RS07320 or ABY54_RS07875 | -
Phosphatidylserine syntase (n-C14:1) | CDP-1,2-ditetradec-7-enoylglycerol + L-serine -> CMP + H+ + phosphatidylserine (ditetradec-7-enoyl, n-C14:1) | cytosol | 2.7.8.8 | ABY54_RS17675 | -
Phosphatidylserine decarboxylase (n-C14:1) | H+ + phosphatidylserine (ditetradec-7-enoyl, n-C14:1) -> CO2 + phosphatidylethanolamine (ditetradec-7-enoyl, n-C14:1) | cytosol | 4.1.1.65 | ABY54_RS05765 | -
Lysophospholipase L1 (2-acylglycerophosphotidate, n-C14:1) | 1-tetradec-7-enoyl-sn-glycerol 3-phosphate + H2O -> Glycerol 3-phosphate + H+ + tetradecenoate (n-C14:1) | cytosol | 3.1.1.5 | ABY54_RS09390 | -
glycerol-3-phosphate acyltransferase (C16:0) | Glycerol 3-phosphate + Palmitoyl-ACP (n-C16:0ACP) -> 1-hexadecanoyl-sn-glycerol 3-phosphate + acyl carrier protein | cytosol | 2.3.1.15 | ABY54_RS13395 or (ABY54_RS15870 and ABY54_RS05310) | -
palmitoyl-1-acylglycerol-3-phosphate O-acyltransferase | 1-hexadecanoyl-sn-glycerol 3-phosphate + Palmitoyl-CoA (n-C16:0CoA) -> CoA + 1,2-dihexadecanoyl-sn-glycerol 3-phosphate | cytosol | 2.3.1.51 | ABY54_RS11815 | -
CDP-diacylglycerol synthetase (n-C16:0) | CTP + H+ + 1,2-dihexadecanoyl-sn-glycerol 3-phosphate -> CDP-1,2-dihexadecanoylglycerol + Diphosphate | cytosol | 2.7.7.41 | ABY54_RS12355 | -
CDP-Diacylglycerol pyrophostatase (n-C16:0) | CDP-1,2-dihexadecanoylglycerol + H2O -> CMP + 2 H+ + 1,2-dihexadecanoyl-sn-glycerol 3-phosphate | cytosol | 3.6.1.26 | ABY54_RS04225 | -
Phosphatidylglycerol synthase (n-C16:0) | CDP-1,2-dihexadecanoylglycerol + Glycerol 3-phosphate -> CMP + H+ + Phosphatidylglycerophosphate (dihexadecanoyl, n-C16:0) | cytosol | 2.7.8.5 | ABY54_RS22850 or ABY54_RS03950 | -
phosphatidylglycerol phosphate phosphatase (n-C16:0) | H2O + Phosphatidylglycerophosphate (dihexadecanoyl, n-C16:0) -> Phosphatidylglycerol (dihexadecanoyl, n-C16:0) + phosphate | cytosol | 3.1.3.27 | ABY54_RS07320 or ABY54_RS07875 | -
Phosphatidylserine syntase (n-C16:0) | CDP-1,2-dihexadecanoylglycerol + L-serine -> CMP + H+ + phosphatidylserine (dihexadecanoyl, n-C16:0) | cytosol | 2.7.8.8 | ABY54_RS17675 | -
Phosphatidylserine decarboxylase (n-C16:0) | H+ + phosphatidylserine (dihexadecanoyl, n-C16:0) -> CO2 + phosphatidylethanolamine (dihexadecanoyl, n-C16:0) | cytosol | 4.1.1.65 | ABY54_RS05765 | -
1-hexadecanoyl-sn-glycerol 3-phosphate O-acyltransferase (n-C16:0) | 1-hexadecanoyl-sn-glycerol 3-phosphate + Palmitoyl-ACP (n-C16:0ACP) -> acyl carrier protein + 1,2-dihexadecanoyl-sn-glycerol 3-phosphate | cytosol | 2.3.1.51 | ABY54_RS11815 | -
Lysophospholipase L1 (2-acylglycerophosphotidate, n-C16:0) | 1-hexadecanoyl-sn-glycerol 3-phosphate + H2O -> Glycerol 3-phosphate + H+ + Hexadecanoate (n-C16:0) | cytosol | 3.1.1.5 | ABY54_RS09390 | -
glycerol-3-phosphate acyltransferase (C16:1) | Glycerol 3-phosphate + cis-hexadec-9-enoyl-[acyl-carrier protein] (n-C16:1) -> 1-hexadec-9-enoyl-sn-glycerol 3-phosphate + acyl carrier protein | cytosol | 2.3.1.15 | ABY54_RS13395 or (ABY54_RS15870 and ABY54_RS05310) | -
1-hexadec-7-enoyl-sn-glycerol 3-phosphate O-acyltransferase (n-C16:1) | 1-hexadec-9-enoyl-sn-glycerol 3-phosphate + cis-hexadec-9-enoyl-[acyl-carrier protein] (n-C16:1) -> acyl carrier protein + 1,2-dihexadec-9-enoyl-sn-glycerol 3-phosphate | cytosol | 2.3.1.51 | ABY54_RS11815 | -
CDP-diacylglycerol synthetase (n-C16:1) | CTP + H+ + 1,2-dihexadec-9-enoyl-sn-glycerol 3-phosphate -> CDP-1,2-dihexadec-9-enoylglycerol + Diphosphate | cytosol | 2.7.7.41 | ABY54_RS12355 | -
CDP-Diacylglycerol pyrophostatase (n-C16:1) | CDP-1,2-dihexadec-9-enoylglycerol + H2O -> CMP + 2 H+ + 1,2-dihexadec-9-enoyl-sn-glycerol 3-phosphate | cytosol | 3.6.1.26 | ABY54_RS04225 | -
Phosphatidylglycerol synthase (n-C16:1) | CDP-1,2-dihexadec-9-enoylglycerol + Glycerol 3-phosphate -> CMP + H+ + Phosphatidylglycerophosphate (dihexadec-9-enoyl, n-C16:1) | cytosol | 2.7.8.5 | ABY54_RS22850 or ABY54_RS03950 | -
phosphatidylglycerol phosphate phosphatase (n-C16:1) | H2O + Phosphatidylglycerophosphate (dihexadec-9-enoyl, n-C16:1) -> Phosphatidylglycerol (dihexadec-9-enoyl, n-C16:1) + phosphate | cytosol | 3.1.3.27 | ABY54_RS07320 or ABY54_RS07875 | -
Phosphatidylserine syntase (n-C16:1) | CDP-1,2-dihexadec-9-enoylglycerol + L-serine -> CMP + H+ + phosphatidylserine (dihexadec-9-enoyl, n-C16:1) | cytosol | 2.7.8.8 | ABY54_RS17675 | -
Phosphatidylserine decarboxylase (n-C16:1) | H+ + phosphatidylserine (dihexadec-9-enoyl, n-C16:1) -> CO2 + phosphatidylethanolamine (dihexadec-9enoyl, n-C16:1) | cytosol | 4.1.1.65 | ABY54_RS05765 | -
Lysophospholipase L1 (2-acylglycerophosphotidate, n-C16:1) | 1-hexadec-9-enoyl-sn-glycerol 3-phosphate + H2O -> Glycerol 3-phosphate + H+ + Hexadecenoate (n-C16:1) | cytosol | 3.1.1.5 | ABY54_RS09390 | -
glycerol-3-phosphate acyltransferase (C18:0) | Glycerol 3-phosphate + Octadecanoyl-ACP (n-C18:0ACP) -> 1-octadecanoyl-sn-glycerol 3-phosphate + acyl carrier protein | cytosol | 2.3.1.15 | ABY54_RS13395 or (ABY54_RS15870 and ABY54_RS05310) | -
stearoyl-1-acylglycerol-3-phosphate O-acyltransferase | 1-octadecanoyl-sn-glycerol 3-phosphate + Stearoyl-CoA (n-C18:0CoA) -> CoA + 1,2-dioctadecanoyl-sn-glycerol 3-phosphate | cytosol | 2.3.1.51 | ABY54_RS11815 | -
CDP-diacylglycerol synthetase (n-C18:0) | CTP + H+ + 1,2-dioctadecanoyl-sn-glycerol 3-phosphate -> CDP-1,2-dioctadecanoylglycerol + Diphosphate | cytosol | 2.7.7.41 | ABY54_RS12355 | -
CDP-Diacylglycerol pyrophostatase (n-C18:0) | CDP-1,2-dioctadecanoylglycerol + H2O -> CMP + 2 H+ + 1,2-dioctadecanoyl-sn-glycerol 3-phosphate | cytosol | 3.6.1.26 | ABY54_RS04225 | -
Phosphatidylglycerol synthase (n-C18:0) | CDP-1,2-dioctadecanoylglycerol + Glycerol 3-phosphate -> CMP + H+ + Phosphatidylglycerophosphate (dioctadecanoyl, n-C18:0) | cytosol | 2.7.8.5 | ABY54_RS22850 or ABY54_RS03950 | -
phosphatidylglycerol phosphate phosphatase (n-C18:0) | H2O + Phosphatidylglycerophosphate (dioctadecanoyl, n-C18:0) -> Phosphatidylglycerol (dioctadecanoyl, n-C18:0) + phosphate | cytosol | 3.1.3.27 | ABY54_RS07320 or ABY54_RS07875 | -
Phosphatidylserine syntase (n-C18:0) | CDP-1,2-dioctadecanoylglycerol + L-serine -> CMP + H+ + phosphatidylserine (dioctadecanoyl, n-C18:0) | cytosol | 2.7.8.8 | ABY54_RS17675 | -
Phosphatidylserine decarboxylase (n-C18:0) | H+ + phosphatidylserine (dioctadecanoyl, n-C18:0) -> CO2 + phosphatidylethanolamine (dioctadecanoyl, n-C18:0) | cytosol | 4.1.1.65 | ABY54_RS05765 | -
1-octadecanoyl-sn-glycerol 3-phosphate O-acyltransferase (n-C18:0) | 1-octadecanoyl-sn-glycerol 3-phosphate + Octadecanoyl-ACP (n-C18:0ACP) -> acyl carrier protein + 1,2-dioctadecanoyl-sn-glycerol 3-phosphate | cytosol | 2.3.1.51 | ABY54_RS11815 | -
Lysophospholipase L1 (2-acylglycerophosphotidate, n-C18:0) | 1-octadecanoyl-sn-glycerol 3-phosphate + H2O -> Glycerol 3-phosphate + H+ + octadecanoate (n-C18:0) | cytosol | 3.1.1.5 | ABY54_RS09390 | -
glycerol-3-phosphate acyltransferase (C18:1) | Glycerol 3-phosphate + cis-octadec-11-enoyl-[acyl-carrier protein] (n-C18:1) -> 1-octadec-11-enoyl-sn-glycerol 3-phosphate + acyl carrier protein | cytosol | 2.3.1.15 | ABY54_RS13395 or (ABY54_RS15870 and ABY54_RS05310) | -
1-octadec-7-enoyl-sn-glycerol 3-phosphate O-acyltransferase (n-C18:1) | 1-octadec-11-enoyl-sn-glycerol 3-phosphate + cis-octadec-11-enoyl-[acyl-carrier protein] (n-C18:1) -> acyl carrier protein + 1,2-dioctadec-11-enoyl-sn-glycerol 3-phosphate | cytosol | 2.3.1.51 | ABY54_RS11815 | -
CDP-diacylglycerol synthetase (n-C18:1) | CTP + H+ + 1,2-dioctadec-11-enoyl-sn-glycerol 3-phosphate -> CDP-1,2-dioctadec-11-enoylglycerol + Diphosphate | cytosol | 2.7.7.41 | ABY54_RS12355 | -
CDP-Diacylglycerol pyrophostatase (n-C18:1) | CDP-1,2-dioctadec-11-enoylglycerol + H2O -> CMP + 2 H+ + 1,2-dioctadec-11-enoyl-sn-glycerol 3-phosphate | cytosol | 3.6.1.26 | ABY54_RS04225 | -
Phosphatidylglycerol synthase (n-C18:1) | CDP-1,2-dioctadec-11-enoylglycerol + Glycerol 3-phosphate -> CMP + H+ + Phosphatidylglycerophosphate (dioctadec-11-enoyl, n-C18:1) | cytosol | 2.7.8.5 | ABY54_RS03950 or ABY54_RS22850 | -
phosphatidylglycerol phosphate phosphatase (n-C18:1) | H2O + Phosphatidylglycerophosphate (dioctadec-11-enoyl, n-C18:1) -> Phosphatidylglycerol (dioctadec-11-enoyl, n-C18:1) + phosphate | cytosol | 3.1.3.27 | ABY54_RS07320 or ABY54_RS07875 | -
Phosphatidylserine syntase (n-C18:1) | CDP-1,2-dioctadec-11-enoylglycerol + L-serine -> CMP + H+ + phosphatidylserine (dioctadec-11-enoyl, n-C18:1) | cytosol | 2.7.8.8 | ABY54_RS17675 | -
Phosphatidylserine decarboxylase (n-C18:1) | H+ + phosphatidylserine (dioctadec-11-enoyl, n-C18:1) -> CO2 + phosphatidylethanolamine (dioctadec-11-enoyl, n-C18:1) | cytosol | 4.1.1.65 | ABY54_RS05765 | -
Lysophospholipase L1 (2-acylglycerophosphotidate, n-C18:1) | 1-octadec-11-enoyl-sn-glycerol 3-phosphate + H2O -> Glycerol 3-phosphate + H+ + octadecenoate (n-C18:1) | cytosol | 3.1.1.5 | ABY54_RS09390 | -
anteisopentadecanoyl-glycerol-3-phosphate O-acyltransferase | fa4coa,Anteiso-C15:0 CoA Anteisopentadecanoyl-CoA + Glycerol 3-phosphate + H+ -> 1-anteisopentadecanoyl-sn-glycerol 3-phosphate (12-methyl-tetradecanoyl, anteiso-C15) + CoA | cytosol | 2.3.1.15 | ABY54_RS13395 or (ABY54_RS15870 and ABY54_RS05310) | -
anteisopentadecanoyl-1-acylglycerol-3-phosphate O-acyltransferase | 1-anteisopentadecanoyl-sn-glycerol 3-phosphate (12-methyl-tetradecanoyl, anteiso-C15) + fa4coa,Anteiso-C15:0 CoA Anteisopentadecanoyl-CoA -> CoA + H+ + 1,2-dianteisopentadecanoyl-sn-glycerol 3-phosphate (12-methyl-tetradecanoyl, anteiso-C15) | cytosol | 2.3.1.51 | ABY54_RS11815 | -
anteisopentadecanoyl-phosphatidate cytidylyltransferase | CTP + H+ + 1,2-dianteisopentadecanoyl-sn-glycerol 3-phosphate (12-methyl-tetradecanoyl, anteiso-C15) -> CDP-1,2-dianteisopentadecanoylglycerol (12-methyl-tetradecanoyl, anteiso-C15) + Diphosphate | cytosol | 2.7.7.41 | ABY54_RS12355 | -
anteisopentadecanoyl-CDPdiacylglycerolsn-glycerol-3-phosphate 3-phosphatidyltransferase | CDP-1,2-dianteisopentadecanoylglycerol (12-methyl-tetradecanoyl, anteiso-C15) + Glycerol 3-phosphate -> CMP + H+ + Phosphatidylglycerophosphate (12-methyl-tetradecanoyl, anteiso-C15) | cytosol | 2.7.8.5 | ABY54_RS03950 or ABY54_RS22850 | -
anteisopentadecanoyl-Phosphatidylglycerophosphate phosphohydrolase | H2O + Phosphatidylglycerophosphate (12-methyl-tetradecanoyl, anteiso-C15) -> Phosphatidylglycerol (12-methyl-tetradecanoyl, anteiso-C15) + phosphate | cytosol | 3.1.3.27 | ABY54_RS07320 or ABY54_RS07875 | -
anteisopentadecanoyl-CDPdiacylglycerol-serine O-phosphatidyltransferase | CDP-1,2-dianteisopentadecanoylglycerol (12-methyl-tetradecanoyl, anteiso-C15) + L-serine -> CMP + H+ + Phosphatidylserine (12-methyl-tetradecanoyl, anteiso-C15) | cytosol | 2.7.8.8 | ABY54_RS17675 | -
anteisopentadecanoyl-phosphatidylserine decarboxylase | H+ + Phosphatidylserine (12-methyl-tetradecanoyl, anteiso-C15) -> CO2 + Phosphatidylethanolamine (12-methyl-tetradecanoyl, anteiso-C15) | cytosol | 4.1.1.65 | ABY54_RS05765 | -
anteisoheptadecanoyl-glycerol-3-phosphate O-acyltransferase | fa12coa,Anteiso-C17:0 CoA Anteisoheptadecanoyl-CoA + Glycerol 3-phosphate -> 1-anteisoheptadecanoyl-sn-glycerol 3-phosphate (14-methyl-hexadecanoyl, anteiso-C17) + CoA | cytosol | 2.3.1.15 | ABY54_RS13395 or (ABY54_RS05310 and ABY54_RS15870) | -
anteisoheptadecanoyl-1-acylglycerol-3-phosphate O-acyltransferase | 1-anteisoheptadecanoyl-sn-glycerol 3-phosphate (14-methyl-hexadecanoyl, anteiso-C17) + fa12coa,Anteiso-C17:0 CoA Anteisoheptadecanoyl-CoA -> CoA + 1,2-dianteisoheptadecanoyl-sn-glycerol 3-phosphate (14-methyl-hexadecanoyl, anteiso-C17) | cytosol | 2.3.1.51 | ABY54_RS11815 | -
anteisoheptadecanoyl-phosphatidate cytidylyltransferase | CTP + H+ + 1,2-dianteisoheptadecanoyl-sn-glycerol 3-phosphate (14-methyl-hexadecanoyl, anteiso-C17) -> CDP-1,2-dianteisoheptadecanoylglycerol (14-methyl-hexadecanoyl, anteiso-C17) + Diphosphate | cytosol | 2.7.7.41 | ABY54_RS12355 | -

Subsystem: Glycerophospholipid metabolism